A KEGG organism pathway
Organism: Methanocaldococcus lauensis SG7 (Prokaryotes > Archaea > Methanobacteriota > Methanocaldococcus)
Derived from the reference map by orthology, which does not show that the pathway is active here.

## Genes
- rpa (MLAUSG7_0934): Replication factor [K07466]
- pcn (MLAUSG7_0483): DNA polymerase sliding clamp [K04802]
- lig (MLAUSG7_0395): DNA ligase [K10747; EC 6.5.1.1, 6.5.1.6, 6.5.1.7]

This pathway is Nucleotide excision repair - Methanocaldococcus lauensis SG7.
KEGG pathway mesg03420
Class: Genetic Information Processing > Replication and repair
